One subsystem of Path2Models BMID000000142756, a genome-scale metabolic model of Streptococcus suis D9: 7 reactions and 7 genes.
The model assigns no subsystems; reactions are grouped by the KEGG pathway of their KEGG reaction, so a group may be only a fragment of its pathway. Arrows are two-way because the pipeline did not curate directions.

- H(+) + beta-D-glucose 6-phosphate(2-) + ADP <=> ATP + D-glucopyranose in the intracellular. ATP:D-glucose 6-phosphotransferase (EC 2.7.1.1, 2.7.1.2), encoded by SSUD9_0980.
- H2O + 1D-myo-inositol 3-phosphate(2-) <=> myo-inositol + phosphate in the intracellular. 1D-myo-Inositol 3-phosphate phosphohydrolase (EC 3.1.3.25), encoded by SSUD9_1279.
- H(+) + dTDP-4-dehydro-6-deoxy-L-mannose(2-) + NADPH <=> NADP(+) + dTDP-6-deoxy-beta-L-mannose in the intracellular. dTDP-6-deoxy-L-talose:NADP+ 4-oxidoreductase (EC 1.1.1.133, 1.1.1.134), encoded by SSUD9_0695.
- dTDP-4-dehydro-6-deoxy-L-mannose(2-) <=> dTDP-4-dehydro-6-deoxy-alpha-D-glucose in the intracellular. dTDP-4-dehydro-6-deoxy-D-glucose 3,5-epimerase (EC 5.1.3.13), encoded by SSUD9_0692.
- H2O + dTDP-4-dehydro-6-deoxy-alpha-D-glucose <=> dTDP-alpha-D-glucose in the intracellular. dTDPglucose 4,6-hydro-lyase (EC 4.2.1.46), encoded by SSUD9_0694.
- H(+) + diphosphate(3-) + dTDP-alpha-D-glucose <=> H(+) + dTTP(3-) + alpha-D-glucose 1-phosphate(2-) in the intracellular. dTTP:alpha-D-glucose-1-phosphate thymidylyltransferase (EC 2.7.7.24, 2.7.7.33), encoded by SSUD9_0691.
- beta-D-glucose 6-phosphate(2-) <=> alpha-D-glucose 1-phosphate(2-) in the intracellular. alpha-D-Glucose 1-phosphate 1,6-phosphomutase (EC 5.4.2.2, 5.4.2.5), encoded by SSUD9_0860.

Subsystem: Streptomycin biosynthesis